L-lysine fermentation to acetate and butanoate in an organism or community that the file does not name
Subsystem of filtered-Reactions.tbl (DriesClose/Validation-PaRMMoSaHN), a genome-scale metabolic model of an organism or community that the file does not name. It holds 5 reactions and 8 genes.

- 2 Acetyl-CoA <=> CoA + Acetoacetyl-CoA in the cytosol. Acetyl-CoA:acetyl-CoA C-acetyltransferase (EC 2.3.1.16, 2.3.1.9), encoded by EGBHEG_13825 or EGBHEG_24725.
- Butyryl-CoA + Acetoacetate <=> Acetoacetyl-CoA + Butyrate in the cytosol. Butanoyl-CoA:acetoacetate CoA-transferase (EC 2.8.3.9), encoded by EGBHEG_04455.
- ATP + Acetate <=> ADP + Acetylphosphate in the cytosol. ATP:acetate phosphotransferase (EC 2.7.2.1), encoded by EGBHEG_19490.
- 2 NADH + Crotonyl-CoA + 2 Oxidizedferredoxin => 2 NAD + Butyryl-CoA + 2 Reducedferredoxin in the cytosol. Butyryl-CoA dehydrogenase (Etf complex) (EC 1.3.1.109), encoded by EGBHEG_05740 or EGBHEG_14255 or EGBHEG_23540 or EGBHEG_23605.
- Acetyl-CoA + Butyryl-CoA <=> CoA + 3-Oxohexanoyl-CoA in the cytosol. butanoyl-CoA:acetyl-CoA C-butanoyltransferase (EC 2.3.1.9, 2.3.1.16), encoded by EGBHEG_13825 or EGBHEG_24725.